biotin biosynthesis I in Collinsella sp. TF06-26
Subsystem of 2018038.0 (lanl/friendlyNets), a genome-scale metabolic model of Collinsella sp. TF06-26. It holds 9 reactions and 3 genes.
The model file names no subsystems; reactions are grouped by the subsystem or pathway that their identifiers have in BiGG, VMH, KEGG or MetaCyc, so a group may be only a fragment of its pathway.

- S-Adenosyl-L-methionine + Malonyl-acyl-carrierprotein- -> S-Adenosyl-homocysteine + Malonyl-acp-methyl-ester in the cytosol. rxn41452_c0 (EC 2.1.1.197), no gene assigned.
- Malonyl-acp-methyl-ester + Malonyl-acyl-carrierprotein- <-> CO2 + ACP + 3-Ketoglutaryl-ACP-methyl-ester in the cytosol. 3-oxo-glutaryl-[acp] methyl ester synthase, encoded by WP_089572489.1.
- 3-Ketoglutaryl-ACP-methyl-ester + NADPH + H+ <-> 3-Hydroxyglutaryl-ACP-methyl-ester + NADP in the cytosol. 3-oxo-glutaryl-[acp] methyl ester reductase (EC 1.1.1.100), encoded by WP_089572490.1.
- 3-Hydroxyglutaryl-ACP-methyl-ester -> Enoylglutaryl-ACP-methyl-esters + H2O in the cytosol. RXN-11477 (EC 4.2.1.59), encoded by WP_089572487.1.
- NADPH + H+ + Enoylglutaryl-ACP-methyl-esters -> Glutaryl-ACP-methyl-esters + NADP in the cytosol. RXN-11478 (EC 1.3.1.10), no gene assigned.
- Malonyl-acyl-carrierprotein- + Glutaryl-ACP-methyl-esters -> CO2 + ACP + 3-Ketopimeloyl-ACP-methyl-esters in the cytosol. RXN-11479 (EC 2.3.1.41), no gene assigned.
- 3-Ketopimeloyl-ACP-methyl-esters + NADPH + H+ <-> NADP + 3-hydroxypimeloyl-ACP-methyl-esters in the cytosol. 3-oxo-pimeloyl-[acp] methyl ester reductase (EC 1.1.1.100), encoded by WP_089572490.1.
- 3-hydroxypimeloyl-ACP-methyl-esters -> Enoylpimeloyl-ACP-methyl-esters + H2O in the cytosol. RXN-11481 (EC 4.2.1.59), encoded by WP_089572487.1.
- NADPH + H+ + Enoylpimeloyl-ACP-methyl-esters -> NADP + O-[S-(6-methoxycarbonylhexanoyl)pantetheine-4'-phosphoryl]-L-serine(1-) residue in the cytosol. RXN-11482 (EC 1.3.1.10), no gene assigned.